One subsystem of 938288.17 (emmamglass/ProbioticsAndWomensHealth), a genome-scale metabolic model of Fenollaria massiliensis: 7 reactions and 7 genes.
The model file names no subsystems; reactions are grouped by the subsystem or pathway that their identifiers have in BiGG, VMH, KEGG or MetaCyc, so a group may be only a fragment of its pathway.
The model names genes by KEGG entries, such as esj:SJ05684_b56260. These are probably homologs, not this organism's own genes.

reaction | equation | compartment | EC | gene rule | PMID
R08774 | S-Adenosyl-L-methionine + 2-Polyprenyl-6-methoxy-1,4-benzoquinone <=> 2-Polyprenyl-3-methyl-6-methoxy-1,4-benzoquinone + S-Adenosyl-homocysteine + H+ | cytosol | 2.1.1.201 | esj:SJ05684_b56260 or bcz:pE33L466_0386 or fbe:FF125_20465 or smup:SMPSPU_235 | -
S-Adenosyl-L-Methione:Demethylmenaquinone Methyltransferase | 2dmmq7 + S-Adenosyl-L-methionine <=> mql7 + S-Adenosyl-homocysteine + H+ | cytosol | 2.1.1.163 | esj:SJ05684_b56260 or bcz:pE33L466_0386 or fbe:FF125_20465 or smup:SMPSPU_235 | -
S-adenosyl-L-methione:demethylmenaquinol methyltransferase | Demethylmenaquinol + S-Adenosyl-L-methionine <=> Menaquinol + S-Adenosyl-homocysteine + H+ | cytosol | 2.1.1.163 | esj:SJ05684_b56260 or bcz:pE33L466_0386 or fbe:FF125_20465 or smup:SMPSPU_235 | -
Nadh:Menaquinone Oxidoreductase | NADH + H+ + mql7 <=> NAD + Menaquinol | cytosol | 1.6.5.2 | dat:HRM2_16600 or mpd:MCP_2752 | -
rxn03397_c | 2-Octaprenyl-6-methoxy-1,4-benzoquinone + S-Adenosyl-L-methionine => 2-Octaprenyl-3-methyl-6-methoxy-1,4-benzoquinone + S-Adenosyl-homocysteine + H+ | cytosol | 2.1.1.201 | esj:SJ05684_b56260 or bcz:pE33L466_0386 or fbe:FF125_20465 or smup:SMPSPU_235 | -
rxn04674 | Demethylphylloquinone + S-Adenosyl-L-methionine => Vitamin K1 + S-Adenosyl-homocysteine + H+ | cytosol | 2.1.1.163 | esj:SJ05684_b56260 or bcz:pE33L466_0386 or fbe:FF125_20465 or smup:SMPSPU_235 | -
Tyrosine Transaminase | L-Tyrosine + 2-Oxoglutarate <=> p-hydroxyphenylpyruvate + L-Glutamate | cytosol | 2.6.1.1, 2.6.1.5, 2.6.1.57 | mdv:C5Q96_00430 | -

Subsystem: Ubiquinone and other terpenoid-quinone biosynthesis